Organism: Bos taurus
Category: Metabolite Pathway / Metabolic
Propagated by homology from SMP0025644

## Summary
A triglyceride (TG, triacylglycerol, TAG, or triacylglyceride) is an ester derived from glycerol and three fatty acids. Triglycerides are the main constituents of body fat in humans and other animals, as well as vegetable fat. They are also present in the blood to enable the bidirectional transference of adipose fat and blood glucose from the liver, and are a major component of human skin oils. (Wikipedia) De novo biosynthesis of triglycerides is also known as the phosphatidic acid pathway, and it is mainly associated with the liver and adipose tissue. All membrane-localized enzymes are coloured dark green in the image. First, dihydroxyacetone phosphate (or glycerone phosphate) from glycolysis is used by the cytosolic enzyme glycerol-3-phosphate dehydrogenase [NAD(+)] to synthesize sn-glycerol 3-phosphate. Second, the mitochondrial outer membrane enzyme glycerol-3-phosphate acyltransferase esterifies an acyl-group to the sn-1 position of sn-glycerol 3-phosphate to form 1-acyl-sn-glycerol 3-phosphate (lysophosphatidic acid or LPA). The next three steps are localized to the endoplasmic reticulum membrane. The enzyme 1-acyl-sn-glycerol-3-phosphate acyltransferase converts LPA into phosphatidic acid (1,2-diacyl-sn-glycerol 3-phosphate) by esterifying an acyl-group to the sn-2 position of the glycerol backbone. Next, magnesium-dependent phosphatidate phosphatase catalyzes the conversion of phosphatidic acid into diacylglycerol. Last, the enzyme diacylglycerol O-acyltransferase synthesizes triacylglycerol from diacylglycerol and a fatty acyl-CoA.

## Proteins
Glycerol-3-phosphate dehydrogenase [NAD(+)], cytoplasmic (GPD1, Q5EA88)

## Metabolites
Coenzyme A; DG(18:3(9Z,12Z,15Z)/18:0/0:0); Dihydroxyacetone phosphate; Docosahexaenoyl-CoA; Glycerol 3-phosphate; Hydrogen Ion; LysoPA(18:3(9Z,12Z,15Z)/0:0); NAD; NADH; PA(18:3(9Z,12Z,15Z)/18:0); Phosphate; Stearoyl-CoA; TG(18:3(9Z,12Z,15Z)/18:0/22:6(4Z,7Z,10Z,13Z,16Z,19Z)); Water; α-Linolenoyl-CoA

## Reactions among these elements
1. Dihydroxyacetone phosphate + NADH => Glycerol 3-phosphate + NAD; catalyst: Glycerol-3-phosphate dehydrogenase [NAD(+)], cytoplasmic (GPD1)
2. α-Linolenoyl-CoA + Glycerol 3-phosphate => Coenzyme A + LysoPA(18:3(9Z,12Z,15Z)/0:0); catalyst: Glycerol-3-phosphate acyltransferase (GNPAT)
3. LysoPA(18:3(9Z,12Z,15Z)/0:0) + Stearoyl-CoA => Coenzyme A + PA(18:3(9Z,12Z,15Z)/18:0); catalyst: 1-Acyl-sn-glycerol-3-phosphate acyltransferase
4. PA(18:3(9Z,12Z,15Z)/18:0) + Water => DG(18:3(9Z,12Z,15Z)/18:0/0:0) + Phosphate; catalyst: Phosphatidate phosphatase
5. DG(18:3(9Z,12Z,15Z)/18:0/0:0) + Docosahexaenoyl-CoA => TG(18:3(9Z,12Z,15Z)/18:0/22:6(4Z,7Z,10Z,13Z,16Z,19Z)) + Coenzyme A; catalyst: Diacylglycerol O-acyltransferase

## References
PMID 16305752, PMID 16276094, PMID 11860120, PMID 19393038, PMID 11827942, PMID 12077321

Pathway: De Novo Triacylglycerol Biosynthesis TG(18:3(9Z,12Z,15Z)/18:0/22:6(4Z,7Z,10Z,13Z,16Z,19Z)) (SMP0157865)